Nucleotides in Bacillus subtilis subsp. subtilis str. 168
Subsystem of Mergem of Model Exported from COBRA Toolbox translated to bigg (mergem v1.1.0) (felipeg210303/Bacillus_GEMs_Paper), a genome-scale metabolic model of Bacillus subtilis subsp. subtilis str. 168. It holds 3 reactions and 5 genes.
The model file names no subsystems; reactions are grouped by the subsystem or pathway that their identifiers have in BiGG, VMH, KEGG or MetaCyc, so a group may be only a fragment of its pathway.

reaction | equation | compartment | EC | gene rule | PMID
NDPK2m: Nucleoside diphosphate kinase (EC 2.7.4.6) | ATP|Adenosine 5'-triphosphate|atp + UDP|Uridine 5'-diphosphate|udp -> ADP|Adenosine 5'-diphosphate|adp + UTP|Uridine 5'-triphosphate|Uridine triphosphate|utp | unknown or cytosol or extracellular | 2.7.4.6 | ndk [BSU22730] | -
NTD7e: 5'-nucleotidase yjjG (EC 3.1.3.5);2',3'-cyclic-nucleotide 2'-phosphodiesterase (EC 3.1.4.16)|5'-nucleotidase (EC 3.1.3.5)(BSU07840) | AMP|Adenosine 5'-monophosphate|Adenylic acid|Adenylate|5'-AMP|5'-Adenylic acid|5'-Adenosine monophosphate|Adenosine 5'-phosphate|amp + H2O|Water|HO-|OH-|h2o -> Adenosine|adenosine + H+|h+ + Orthophosphate|Phosphate|Phosphoric acid|Orthophosphoric acid|phosphate|pi | unknown or cytosol or extracellular | 3.1.3.5 | yfkN [BSU07840] or pynN [BSU07330] | -
SADT: Sulfate adenylyltransferase, dissimilatory-type (EC 2.7.7.4) | ATP|Adenosine 5'-triphosphate|atp + H+|h+ + Sulfate|Sulfuric acid|sulfate|SLF -> Adenylyl sulfate|Adenosine 5'-phosphosulfate|APS|5'-Adenylyl sulfate|adenylylsulfate|adenylyl sulfate|Adenosine5-phosphosulfate|aps + Pyrophosphate|Pyrophosphoric acid|Diphosphate|PPi|diphosphate|pyrophosphate | unknown or cytosol or extracellular | 2.7.7.4 | yitA [BSU10920] or sat [BSU15590] | -